One subsystem of Prevotella_stercorea_DSM_18206 (opencobra/cobratoolbox), a genome-scale metabolic model of Leyella stercorea DSM 18206: 3 reactions and 2 genes.

reaction | equation | compartment | EC | gene rule | PMID
ATP:(R)-glycerate 3-phosphotransferase Glycine, serine and threonine metabolism EC:2.7.1.31 | ATP + D-glycerate -> proton + ADP + 3-Phospho-D-glycerate | cytosol | - | g.23116.CDS.1350 | -
Isocitrate:NADP+ oxidoreductase (decarboxylating) Citrate cycle (TCA cycle) EC:1.1.1.42 | Nicotinamide adenine dinucleotide phosphate + Isocitrate <-> proton + Nicotinamide adenine dinucleotide phosphate - reduced + oxalatosuccinate(3-) | cytosol | 1.1.1.42 | g.23116.CDS.310 | -
Oxalosuccinate:NADP+ oxidoreductase (decarboxylating) Citrate cycle (TCA cycle) EC:1.1.1.42 | proton + oxalatosuccinate(3-) -> 2-Oxoglutarate + carbon dioxide | cytosol | 1.1.1.42 | g.23116.CDS.310 | -

Subsystem: Unassigned